SRR9206459.asm1 (Gibbons-Lab/2021_microbiome_course_data): One carbon pool by folate
Organism: an organism or community that the file does not name
3 reactions and 5 genes.
The model file names no subsystems; reactions are grouped by the subsystem or pathway that their identifiers have in BiGG, VMH, KEGG or MetaCyc, so a group may be only a fragment of its pathway.

reaction | equation | compartment | EC | gene rule | PMID
Dihydrofolate reductase (NAD+) | 7,8-Dihydrofolate + H+ + NADH → NAD+ + 5,6,7,8-Tetrahydrofolate | cytosol | 1.5.1.3 | k141_2_133 or k141_2_134 | -
Glycine cleavage complex | S Aminomethyldihydrolipoylprotein CH6NS2X + 5,6,7,8-Tetrahydrofolate → Dihydrolipolprotein H2S2X + 5,10-Methylenetetrahydrofolate + Ammonium | cytosol | 2.1.2.10 | k141_2_208 or k141_48_211 | -
FGFT_1 | N1-(5-Phospho-D-ribosyl)glycinamide + H2O + 5,10-Methenyltetrahydrofolate → N2-Formyl-N1-(5-phospho-D-ribosyl)glycinamide + 2 H+ + 5,6,7,8-Tetrahydrofolate | cytosol | - | k141_2_16 | -

Genes: k141_2_133, k141_2_134, k141_2_16, k141_2_208, k141_48_211